Folate biosynthesis in an organism or community that the file does not name
Subsystem of gapfilled_cpd15560_c0 (C-CoMP-STC/GEM-mit1002), a genome-scale metabolic model of an organism or community that the file does not name. It holds 17 reactions and 18 genes.
The model file names no subsystems; reactions are grouped by the subsystem or pathway that their identifiers have in BiGG, VMH, KEGG or MetaCyc, so a group may be only a fragment of its pathway.

1. 5,6,7,8-tetrahydrobiopterin:NAD+ oxidoreductase (rxn01313_c0), EC 1.5.1.34, 1.6.99.7
   NADH + H+ + Dihydrobiopterin <=> NAD + Tetrahydrobiopterin  (cytosol)
   Genes: 826

2. 5,6,7,8-tetrahydrobiopterin:NADP+ oxidoreductase (rxn01314_c0), EC 1.5.1.34
   NADPH + H+ + Dihydrobiopterin <=> NADP + Tetrahydrobiopterin  (cytosol)
   Genes: 826

3. chorismate:L-glutamine aminotransferase (rxn01257_c0), EC 2.6.1.85
   L-Glutamine + Chorismate <=> L-Glutamate + ADC  (cytosol)
   Genes: 1929 or 423

4. 7,8-dihydropteroate:L-glutamate ligase (ADP-forming) (rxn01603_c0), EC 6.3.2.12, 6.3.2.17
   ATP + L-Glutamate + Dihydropteroate => ADP + Phosphate + H+ + Dihydrofolate  (cytosol)
   Genes: 2442 and 2442

5. Tetrahydrofolate:L-glutamate gamma-ligase (ADP-forming) (rxn00689_c0), EC 6.3.2.17
   ATP + L-Glutamate + Tetrahydrofolate => ADP + Phosphate + H+ + THF-L-glutamate  (cytosol)
   Genes: 2442

6. 4-amino-4-deoxychorismate pyruvate-lyase (rxn03841_c0), EC 4.1.3.38
   ADC => Pyruvate + H+ + ABEE  (cytosol)
   Genes: 1667

7. 2-amino-4-hydroxy-6-hydroxymethyl-7,8-dihydropteridine-diphosphate:4-aminobenzoate 2-amino-4-hydroxydihydropteridine-6-methenyltransferase (rxn02201_c0), EC 2.5.1.15
   ABEE + 2-Amino-4-hydroxy-6-hydroxymethyl-7-8-dihydropteridinediphosphate => PPi + H+ + Dihydropteroate  (cytosol)
   Genes: 3572 or 721 or 1789

8. 2-amino-4-hydroxy-6-hydroxymethyl-7,8-dihydropteridine:4-aminobenzoate 2-amino-4-hydroxydihydropteridine-6-methenyltransferase (rxn02200_c0), EC 2.5.1.15
   ABEE + 6-hydroxymethyl dihydropterin <=> H2O + Dihydropteroate  (cytosol)
   Genes: 3572 or 721 or 1789

9. GTP 8,9-hydrolase (rxn00302_c0), EC 3.5.4.16
   H2O + GTP => Formamidopyrimidine nucleoside triphosphate  (cytosol)
   Genes: 3740 or 3636

10. formamidopyrimidine nucleoside triphosphate amidohydrolase (rxn03419_c0), EC 3.5.4.16
   H2O + Formamidopyrimidine nucleoside triphosphate <=> Formate + H+ + 2,5-Diaminopyrimidine nucleoside triphosphate  (cytosol)
   Genes: 3740 or 3636

11. 2,5-Diaminopyrimidine nucleoside triphosphate mutase (rxn03421_c0), EC 3.5.4.16
   2,5-Diaminopyrimidine nucleoside triphosphate <=> 2,5-Diamino-6-(5'-triphosphoryl-3',4'-trihydroxy-2'-oxopentyl)- amino-4-oxopyrimidine  (cytosol)
   Genes: 3740 or 3636

12. 2-Amino-4-hydroxy-6-(erythro-1,2,3-trihydroxypropyl) dihydropteridine triphosphate hydrolase (rxn03174_c0), EC 3.5.4.16
   2,5-Diamino-6-(5'-triphosphoryl-3',4'-trihydroxy-2'-oxopentyl)- amino-4-oxopyrimidine => H2O + 7,8-Dihydroneopterin 3'-triphosphate  (cytosol)
   Genes: 3740 or 1893 or 3636

13. Dihydroneopterin triphosphate pyrophosphatase (rxn03173_c0), EC 3.6.1.-, 3.6.1.67
   H2O + 7,8-Dihydroneopterin 3'-triphosphate => PPi + 2 H+ + Dihydroneopterin phosphate  (cytosol)
   Genes: 1290

14. 2-Amino-4-hydroxy-6-(erythro-1,2,3-trihydroxypropyl) dihydropteridine triphosphate phosphohydrolase (alkaline optimum) (rxn03167_c0), EC 3.1.3.1
   3 H2O + 7,8-Dihydroneopterin 3'-triphosphate => 3 Phosphate + 3 H+ + Dihydroneopterin  (cytosol)
   Genes: 2338 or 2948 or 2731 or 3489

15. 2-amino-4-hydroxy-6-(D-erythro-1,2,3-trihydroxypropyl)-7,8-dihydropteridine glycolaldehyde-lyase (rxn02504_c0), EC 4.1.2.25
   Dihydroneopterin <=> Glycolaldehyde + 6-hydroxymethyl dihydropterin  (cytosol)
   Genes: 720

16. ATP:2-amino-4-hydroxy-6-hydroxymethyl-7,8-dihydropteridine 6'-pyrophosphotransferase (rxn02503_c0), EC 2.7.6.3
   ATP + 6-hydroxymethyl dihydropterin => AMP + H+ + 2-Amino-4-hydroxy-6-hydroxymethyl-7-8-dihydropteridinediphosphate  (cytosol)
   Genes: 3572 or 721

17. 7-aminomethyl-7-carbaguanine:NADP+ oxidoreductase (rxn07436_c0), EC 1.7.1.13
   2 NADP + Base Q <=> 2 NADPH + 3 H+ + 7-Cyano-7-deazaguanine  (cytosol)
   Genes: 963